m9-EX_glc_e:7.44Context_Model (extrevaro/e-merlin): genome-scale metabolic model of Pseudomonas putida KT2440
File m9-EX_glc_e:7.44Context_Model.xml in the GitHub repository extrevaro/e-merlin.

The model has 2030 reactions, 2153 metabolites and 1319 genes. Metabolites by compartment: cytosol 1339, periplasm 465, extracellular space 349.
The model file names no subsystems; reactions are grouped by the subsystem or pathway that their identifiers have in BiGG, VMH, KEGG or MetaCyc, so a group may be only a fragment of its pathway.

Subsystems (reactions, genes):
- Transport, Inner Membrane: 177, 200
- PHAs Metabolism: 150, 11
- Cofactor and Prosthetic Group Biosynthesis: 148, 141
- Fatty Acid Metabolism: 139, 13
- Glycerophospholipid metabolism: 114, 25
- Cell Envelope Biosynthesis: 102, 45
- Nucleotide Salvage Pathway: 83, 48
- Transport, Outer Membrane: 65, 29
- Alternate Carbon Metabolism: 57, 80
- Transport, Outer Membrane Porin: 52, 15
- Membrane Lipid Metabolism: 45, 25
- Inorganic Ion Transport and Metabolism: 45, 82
- Arginine and proline metabolism: 37, 49
- Transport, ABC system: 32, 47
- Alginate biosynthesis: 31, 8
- Murein Recycling: 31, 18
- Exchange and demand reactions: 28, 0
- Valine, leucine, and isoleucine metabolism: 23, 20
- Purine and Pyrimidine Biosynthesis: 23, 20
- Alternate Carbon and Nitrogen source, Amines and Polyamines Metabolism: 23, 35
- Aromatic Compounds Degradation, B Ketoadipate pathway: 22, 23
- Iron uptake and metabolism: 20, 33
- Oxidative Phosphorylation: 20, 68
- Alternate Carbon and Nitrogen source, Dipeptide Metabolism: 18, 4
- Transport, solvent extrusion: 18, 11
- tRNA charging: 18, 18
- Histidine metabolism: 18, 18
- Methionine Metabolism: 16, 19
- Lysine metabolism: 15, 17
- Tyrosine, Tryptophan, and Phenylalanine Metabolism: 15, 20
- Threonine and Lysine Metabolism: 15, 19
- Cell Envelope Biosynthesis, Lipid A Biosynthesis: 15, 14
- Murein Biosynthesis: 14, 11
- Glycolysis / Gluconeogenesis: 13, 20
- Alternate Carbon and Nitrogen source, D Amino acids Metabolism: 12, 5
- Phenylalanine, tyrosine and tryptophan biosynthesis: 12, 15
- Pentose phosphate pathway: 12, 13
- Cell Envelope Biosynthesis, LPS Biosynthesis: 12, 7
- Folate Metabolism: 11, 21
- Glutamate metabolism: 11, 12
- Cell Envelope Biosynthesis, O antigen Biosynthesis: 11, 13
- Citric Acid Cycle: 9, 17
- Nitrogen metabolism: 9, 8
- Alanine and Aspartate Metabolism: 9, 14
- Lipopolysaccharide Biosynthesis / Recycling: 9, 8
- Fatty acid biosynthesis: 9, 7
- Cysteine Metabolism: 8, 14
- Reactions with no subsystem: 8, 14
- Transport: 8, 18
- Starch and sucrose metabolism: 8, 6
- Pyruvate metabolism: 7, 12
- Heavy Metal Tolerance: 7, 6
- Fatty acid activation: 7, 2
- Glycine and Serine Metabolism: 7, 10
- Alternate Carbon, Levulinate Metabolism: 7, 3
- Cofactor and Prosthetic Group Biosynthesis,  Pyrroloquinoline quinone biosynthesis: 6, 4
- Porphyrin and chlorophyll metabolism: 6, 6
- Anaplerotic Reactions: 6, 7
- Cofactor and Prosthetic Group Biosynthesis, Queuosine biosynthesis: 6, 2
- Xenobiotic tolerance: 6, 8
- Tyrosine metabolism: 5, 5
- Alternate Carbon: 5, 4
- Alternate Carbon and Nitrogen source, Nucleotide Metabolism: 5, 6
- Sulfur metabolism: 5, 6
- Pyrimidine catabolism: 5, 5
- Alternate Carbon, Ascorbate and Aldarate Metabolism: 5, 5
- Aromatic Compounds Degradation, Nicotinic acid pathway: 5, 5
- TCA cycle: 5, 6
- Aliphatic open-chain ketones metabolism: 5, 1
- Alternate Carbon and Nitrogen source, Ectoine Metabolism: 4, 6
- Glyoxylate Metabolism: 4, 4
- Cofactor and Prosthetic Group Biosynthesis, Porphyrin and Chlorophyll Metabolism: 4, 4
- Valine, leucine and isoleucine degradation: 4, 5
- Selenoamino acid metabolism: 4, 4
- Alternate Carbon and Nitrogen source, Hydroxy proline metabolism: 3, 3
- Glycolysis: 3, 5
- Propanoate metabolism: 3, 3
- Biomass and maintenance functions: 3, 1
- Amino Acid Metabolism: 3, 3
- Aromatic Compounds Degradation, Phenylacetyl CoA Catabolom: 3, 3
- Vitamins and Cofactor Biosynthesis: 3, 3
- Intracellular demand: 3, 0
- Fatty Acid Degradation: 3, 4
- Aromatic Compounds Degradation, Gallic acid Metabolism: 3, 3
- Butanoate metabolism: 3, 3
- Cofactor and Prosthetic Group Biosynthesis, FeS clusters metabolism: 3, 5
- Tryptophan metabolism: 3, 4
- Cofactor and Prosthetic Group Biosynthesis, Terpenoid backbone biosynthesis: 3, 2
- Phosphonate and phosphinate metabolism: 3, 3
- Inorganic polyphosphates metabolism: 3, 2
- Other Amino Acid Metabolism: 2, 2
- beta-Alanine metabolism: 2, 3
- ROS Detoxification: 2, 4
- Cell Envelope Biosynthesis, Cellulose Metabolism: 2, 2
- Folate biosynthesis: 2, 2
- Glyoxylate and dicarboxylate metabolism: 2, 2
- Methylglyoxal Metabolism: 2, 2
- Purine metabolism: 2, 3
- Glutathione metabolism: 2, 5
- Nucleotide Metabolism: 2, 2
- Cofactor biosynthesis: Vitamin B12: 2, 2
- Gluconeogenesis: 2, 2
- Nucleotides: 2, 3
- Aromatic Compounds Degradation, Toluene Pathway: 2, 2
- Glycine, serine and threonine metabolism: 2, 2
- Sulfite metabolism: 1, 3
- Formaldehyde Metabolism: 1, 1
- Methane metabolism: 1, 8
- Glycerolipid metabolism: 1, 2
- Terpenoid backbone biosynthesis: 1, 1
- Heme Degradation: 1, 2
- Inositol Metabolism: 1, 1
- Central Metabolism: 1, 2
- Aromatic Compounds Degradation, Homogentisate pathway: 1, 2
- Energy Metabolism: 1, 3
- Cofactor and Prosthetic Group Metabolism: 1, 4
- Aromatic Compound degradation: 1, 1
- Intracellular source/sink: 1, 0
- Cofactor and Prosthetic Group Biosynthesis, Pantothenate and CoA Biosynthesis: 1, 1
- Fructose and mannose metabolism: 1, 2
- Purine metabolism (De novo): 1, 1
- Redox Metabolism: 1, 2
- Biotin metabolism: 1, 1
- Phenylalanine metabolism: 1, 3
- Pyrimidine metabolism: 1, 1
- Benzoate degradation: 1, 2
- Cofactor and Prosthetic Group Biosynthesis, Thiamine Metabolism: 1, 0

Biomass reaction Biomass P putida KT2440  aa DNA RNA ATP murein FA ions soluble: 0.000223 10-Formyltetrahydrofolate [cytosol] + 0.000223 [2Fe-2S] iron-sulfur cluster [cytosol] + 0.000223 [4Fe-4S] iron-sulfur cluster [cytosol] + 0.000223 5-Methyltetrahydrofolate [cytosol] + 0.000279 Acetyl-CoA [cytosol] + 0.000223 Adenosylcobalamin [cytosol] + 0.598267 L-Alanine [cytosol] + 0.000223 S-Adenosyl-L-methionine [cytosol] + 0.354251 L-Arginine [cytosol] + 0.158931 L-Asparagine [cytosol] + 0.284685 L-Aspartate [cytosol] + 46.9189 ATP C10H12N5O13P3 [cytosol] + 0.000223 Bis-molybdopterin guanine dinucleotide [cytosol] + 0.000223 Biotinyl 5 AMP C20H27N7O9PS [cytosol] + 0.004226 Calcium [cytosol] + 0.000223 Chorismate [cytosol] + 0.004226 Chloride [cytosol] + 1.8e-05 Cardiolipin (tetratetradecanoyl, n-C14:0) [periplasm] + 0.000578 Cardiolipin (tetrahexadecanoyl, n-C16:0) [periplasm] + 0.002873 Cardiolipin (tetrahexadec-9-enoyl, n-C16:1) [periplasm] + 0.000192 Cardiolipin (tetraoctadecanoyl, n-C18:0) [periplasm] + 0.001309 Cardiolipin (tetraoctadec-11-enoyl, n-C18:1) [periplasm] + 0.000167 Coenzyme A [cytosol] + 0.002817 Co2+ [cytosol] + 0.00041 Cyclopropane phosphatidylethanolamine (dihexadec-9,10-cyclo-anoyl, n-C16:0 cyclo) [cytosol] + 0.000226 Cyclopropane phosphatidylglycerol (dihexadec-9,10-cyclo-anoyl, n-C16:0 cyclo) [cytosol] + 0.159783 CTP C9H12N3O14P3 [cytosol] + 0.002817 Copper [cytosol] + 0.055652 L-Cysteine [cytosol] + 0.010804 DATP C10H12N5O12P3 [cytosol] + 0.01721 DCTP C9H12N3O13P3 [cytosol] + 0.017423 DGTP C10H12N5O13P3 [cytosol] + 0.010854 DTTP C10H13N2O14P3 [cytosol] + 0.000223 Flavin adenine dinucleotide oxidized [cytosol] + 0.00634 Fe2+ [cytosol] + 0.00634 Iron (Fe3+) [cytosol] + 0.251507 L-Glutamine [cytosol] + 0.301809 L-Glutamate [cytosol] + 0.431309 Glycine [cytosol] + 0.000223 Reduced glutathione [cytosol] + 0.210704 GTP C10H12N5O14P3 [cytosol] + 41.3974 H2O [cytosol] + 0.000223 Heme O C49H56FeN4O5 [cytosol] + 0.126289 L-Histidine [cytosol] + 0.244551 L-Isoleucine [cytosol] + 0.158509 Potassium [cytosol] + 0.628769 L-Leucine [cytosol] + 0.000223 Lipoate (protein bound) [cytosol] + 0.008696 Lipopolysacharide LPS from P putida KT2440 [extracellular space] + 0.180336 L-Lysine [cytosol] + 3.1e-05 Malonyl CoA C24H33N7O19P3S [cytosol] + 0.122008 L-Methionine [cytosol] + 0.007044 Magnesium [cytosol] + 0.000223 5,10-Methylenetetrahydrofolate [cytosol] + 0.002817 Manganese [cytosol] + 0.002817 Molybdate [cytosol] + 0.000223 Molybdopterin guanine dinucleotide [cytosol] + 0.001979 Two linked disacharide tripeptide murein units (uncrosslinked, middle of chain) [periplasm] + 0.000326 Two disacharide linked murein units, tripeptide crosslinked tetrapeptide (A2pm->D-ala) (middle of chain) [periplasm] + 0.007917 Two linked disacharide tetrapeptide murein units (uncrosslinked, middle of chain) [periplasm] + 0.002941 Two disacharide linked murein units, tetrapeptide corsslinked tetrapeptide (A2pm->D-ala) (middle of chain) [periplasm] + 6.6e-05 Three disacharide linked murein units (tetrapeptide crosslinked tetrapeptide (A2pm->D-ala) & tetrapeptide corsslinked tetrapeptide (A2pm->D-ala)) (middle of chain) [periplasm] + 0.003522 Sodium [cytosol] + 0.001786 Nicotinamide adenine dinucleotide [cytosol] + 4.4e-05 Nicotinamide adenine dinucleotide - reduced [cytosol] + 0.000111 Nicotinamide adenine dinucleotide phosphate [cytosol] + 0.000335 Nicotinamide adenine dinucleotide phosphate - reduced [cytosol] + 0.010567 Ammonium [cytosol] + 0.002817 Nickel [cytosol] + 0.000251 Phosphatidylethanolamine (ditetradecanoyl, n-C14:0) [cytosol] + 0.007882 Phosphatidylethanolamine (dihexadecanoyl, n-C16:0) [cytosol] + 0.039155 Phosphatidylethanolamine (dihexadec-9enoyl, n-C16:1) [cytosol] + 0.002622 Phosphatidylethanolamine (dioctadecanoyl, n-C18:0) [cytosol] + 0.017845 Phosphatidylethanolamine (dioctadec-11-enoyl, n-C18:1) [cytosol] + 0.000138 Phosphatidylglycerol (ditetradecanoyl, n-C14:0) [cytosol] + 0.004354 Phosphatidylglycerol (dihexadecanoyl, n-C16:0) [cytosol] + 0.021632 Phosphatidylglycerol (dihexadec-9-enoyl, n-C16:1) [cytosol] + 0.001449 Phosphatidylglycerol (dioctadecanoyl, n-C18:0) [cytosol] + 0.009859 Phosphatidylglycerol (dioctadec-11-enoyl, n-C18:1) [cytosol] + 0.191038 L-Phenylalanine [cytosol] + 0.000223 Protoheme C34H30FeN4O4 [cytosol] + 0.000223 Reduced pyrroloquinoline-quinone [cytosol] + 0.26328 L-Proline [cytosol] + 0.03327 Putrescine [cytosol] + 0.000223 Pyridoxal 5'-phosphate [cytosol] + 0.000223 Pyoverdine P putida specific [extracellular space] + 0.000223 Ubiquinol-8 [cytosol] + 0.000223 Riboflavin C17H20N4O6 [cytosol] + 0.301274 L-Serine [cytosol] + 0.000223 Siroheme C42H36FeN4O16 [cytosol] + 0.003522 Sulfate [cytosol] + 9.8e-05 Succinyl-CoA [cytosol] + 0.000223 5,6,7,8-Tetrahydrofolate [cytosol] + 0.000223 Tetrahydromonapterin [cytosol] + 0.000223 Thiamine diphosphate [cytosol] + 0.256324 L-Threonine [cytosol] + 0.077592 L-Tryptophan [cytosol] + 0.135921 L-Tyrosine [cytosol] + 5.5e-05 Undecaprenyl diphosphate [cytosol] + 0.143215 UTP C9H11N2O15P3 [cytosol] + 0.389034 L-Valine [cytosol] + 0.002817 Zinc [cytosol] => 46.7502 ADP C10H12N5O10P2 [cytosol] + 46.7502 H+ [cytosol] + 46.7467 Phosphate [cytosol] + 0.73868 Diphosphate [cytosol]